Results_151015_negative_control_0.25_iMM904_NADcorrected_1127_FTHFLm_YPD_g_m_n_c (tlawrence3/Tasmanian-Devil): Citric Acid Cycle
Organism: Saccharomyces cerevisiae S288C
5 reactions and 7 genes.
The model file names no subsystems; reactions are grouped by the subsystem or pathway that their identifiers have in BiGG, VMH, KEGG or MetaCyc, so a group may be only a fragment of its pathway.

reaction | equation | compartment | EC | gene rule | PMID
Citrate synthase | Acetyl_CoA + Oxaloacetate → Citrate + Coenzyme_A | mitochondrion | 2.3.3.1, 2.3.3.16, 2.3.3.3 | CIT1 or CIT3 | -
Aconitate hydratase | Citrate ⇌ Isocitrate | mitochondrion | 4.2.1.3 | ACO1 or ACO2 | -
Isocitrate dehydrogenase  NADP | Isocitrate → 2_Oxoglutarate + CO2 | mitochondrion | 1.1.1.42 | IDP1 | -
Fumarase | Fumarate ⇌ L_Malate | cytosol | 4.2.1.2 | FUM1 | -
R_ICDHy | Isocitrate → 2_Oxoglutarate + CO2 | cytosol | - | IDP2 | -

Genes: ACO1, ACO2, CIT1, CIT3, FUM1, IDP2, IDP1